One subsystem of blankName (saracardoso/Metabolic_Models), a genome-scale metabolic model of Homo sapiens: 230 reactions and 97 genes (part 2 of 2).

- 5beta-cholestane-3alpha,7alpha-diol + H+ + NADPH + O2 → 5beta-cholestane-3alpha,7alpha,26-triol + H2O + NADP+ in the mitochondria. MAR01682 (EC 1.14.13.15), encoded by CYP27A1. PMID 1708392, 2019602, 9660774. Closed in the default model.
- 5beta-cholestane-3alpha,7alpha,26-triol + NADP+ → 3alpha,7alpha-dihydroxy-5beta-cholestan-26-al + H+ + NADPH in the mitochondria. MAR01685 (EC 1.14.13.15), encoded by CYP27A1. PMID 1708392, 9660774. Closed in the default model.
- 3alpha,7alpha-dihydroxy-5beta-cholestan-26-al + NADPH + O2 → 3alpha,7alpha-dihydroxy-5beta-cholestanate + H2O + NADP+ in the mitochondria. MAR01693 (EC 1.14.13.15), encoded by CYP27A1. PMID 1708392, 9660774. Closed in the default model.
- 3alpha,7alpha-dihydroxy-5beta-cholestan-26-al + H2O + NADP+ → 3alpha,7alpha-dihydroxy-5beta-cholestanate + 2 H+ + NADPH in the mitochondria. RE1807M (EC 1.14.13.67), encoded by CYP27A1. PMID 9660774. Closed in the default model.
- 5beta-cholestane-3alpha,7alpha,26-triol + H+ + NADPH + O2 → 3alpha,7alpha-dihydroxy-5beta-cholestan-26-al + 2 H2O + NADP+ in the mitochondria. 5-Beta-Cytochrome P450, Family 27, Subfamily A, Polypeptide 1 (EC 1.14.13.15), encoded by CYP27A1. Closed in the default model.
- 5beta-cholestane-3alpha,7alpha,26-triol + NAD+ → 3alpha,7alpha-dihydroxy-5beta-cholestan-26-al + H+ + NADH in the mitochondria. RE1804M (EC 1.5.3.11), encoded by CYP27A1. PMID 9660774. Closed in the default model.
- 5beta-cholestane-3alpha,7alpha-diol + H+ + NADPH + O2 → 5beta-cholestane-3alpha,7alpha,27-triol + H2O + NADP+ in the mitochondria. MAR01687 (EC 1.14.15.15), encoded by CYP27A1. PMID 11454857. Closed in the default model.
- 5beta-cholestane-3alpha,7alpha,27-triol + NAD+ → 3alpha,7alpha-dihydroxy-5beta-cholestan-27-al + H+ + NADH in the mitochondria. MAR01689 (EC 1.14.15.15), encoded by CYP27A1. PMID 9660774. Closed in the default model.
- 3alpha,7alpha-dihydroxy-5beta-cholestan-27-al + H2O + NADP+ → 3alpha,7alpha-dihydroxy-5beta-cholestanate + 2 H+ + NADPH in the mitochondria. MAR01691 (EC 1.14.13.15), encoded by CYP27A1. PMID 9660774. Closed in the default model.
- 3alpha,7alpha-dihydroxy-5beta-cholestanate + ATP + CoA → 25(R)DHCA-CoA + AMP + PPi in the endoplasmic reticulum. MAR01699 (EC 6.2.1.28, 6.2.1.7), encoded by SLC27A5 or SLC27A2. PMID 10198260, 12543708, 3183523.
- 3alpha,7alpha-dihydroxy-5beta-cholestanate + ATP + CoA → 25(R)DHCA-CoA + AMP + PPi in the peroxisome. MAR01700 (EC 6.2.1.28, 6.2.1.7), encoded by SLC27A5 or SLC27A2. PMID 10198260, 12543708, 3183523.
- 25(R)DHCA-CoA → 25(S)DHCA-CoA in the peroxisome. MAR01703 (EC 5.1.99.4), encoded by AMACR. PMID 7649182, 11060344, 10655068. Closed in the default model.
- 25(S)DHCA-CoA + O2 → 3alpha,7alpha-dihydroxy-5beta-cholest-24-enoyl-CoA + H2O2 in the peroxisome. MAR01704 (EC 1.17.99.3), encoded by ACOX2. PMID 8943006, 8387517. Closed in the default model.
- 3alpha,7alpha-dihydroxy-5beta-cholest-24-enoyl-CoA + H2O → (24R,25R)3alpha,7alpha,24-trihydroxy-5beta-cholestanoyl-CoA in the peroxisome. MAR01706 (EC 4.2.1.107), encoded by ACAA1 and EHHADH and HSD17B4. PMID 8902629.
- (24R,25R)3alpha,7alpha,24-trihydroxy-5beta-cholestanoyl-CoA + NAD+ → 3alpha,7alpha-dihydroxy-24-oxo-5beta-cholestanoyl coa + H+ + NADH in the peroxisome. MAR01708 (EC 4.2.1.107), encoded by ACAA1 and EHHADH and HSD17B4. PMID 8902629.
- 3alpha,7alpha-dihydroxy-24-oxo-5beta-cholestanoyl coa + CoA → chenodeoxycholoyl-CoA + propanoyl-CoA in the peroxisome. MAR01710 (EC 2.3.1.176, 2.3.1.154), encoded by ACAA1 or SCP2 or MYO5B. PMID 1703300, 10706581.
- chenodeoxycholoyl-CoA + taurine → CoA + taurochenodeoxycholate in the peroxisome. MAR01720 (EC 2.3.1.65), encoded by BAAT. PMID 12810727, 6884990. Closed in the default model.
- chenodeoxycholoyl-CoA + glycine → CoA + glycochenodeoxycholate in the peroxisome. Bile Acid Coenzyme A: Amino Acid N-Acyltransferase (EC 2.3.1.65), encoded by BAAT. Closed in the default model.
- (24R,25R)3alpha,7alpha,24-trihydroxy-5beta-cholestanoyl-CoA + 2 H+ + 2 NADPH + O2 → 3alpha,7alpha-dihydroxy-5beta-cholest-24-enoyl-CoA + 3 H2O + 2 NADP+ in the peroxisome. Hydroxysteroid (17-Beta) Dehydrogenase 4, encoded by HSD17B4.
- 3alpha,7alpha-dihydroxy-5beta-cholest-24-enoyl-CoA + FADH2 + 0.5 O2 → (24R,25R)3alpha,7alpha,24-trihydroxy-5beta-cholestanoyl-CoA + FAD in the peroxisome. Acyl-Coenzyme A Oxidase 2, Branched Chain (EC 1.3.3.6), encoded by ACOX2. PMID 11181649. Closed in the default model.
- 7 3alpha,7alpha-dihydroxy-5beta-cholest-24-enoyl-CoA + 3 CO2 + 8 CoA + 2 H2O → 8 propanoyl-CoA + 7 Chenodeoxyglycocholoyl Coenzyme A in the peroxisome. Peroxisomal Thiolase 2 (EC 2.7.7.4), encoded by SCP2. PMID 1703300.
- glycine + Chenodeoxyglycocholoyl Coenzyme A → CoA + glycochenodeoxycholate in the peroxisome. Bile Acid Coenzyme A: Amino Acid N-Acyltransferase (EC 2.3.1.65), encoded by BAAT.
- 25(R)DHCA-CoA + 0.5 O2 → 3alpha,7alpha-dihydroxy-5beta-cholest-24-enoyl-CoA + H2O in the peroxisome. Alpha-Methylacyl Coenzyme A Racemase (Reductase) (EC 5.1.99.4), encoded by AMACR.
- 25(R)DHCA-CoA + CoA + O2 → chenodeoxycholoyl-CoA + H2O + propanoyl-CoA in the peroxisome. Propionyl Coenzyme A C2-Trimethyltridecanoyltransferase (EC 2.3.1.154), encoded by SCP2. PMID 10706581.
- AMP + chenodeoxycholoyl-CoA + PPi ⇌ ATP + chenodiol + CoA in the endoplasmic reticulum. MAR01727 (EC 6.2.1.7), encoded by SLC27A5 or SLC27A2. PMID 10749848, 10884298, 15026425, 438652, 6173037.
- cholesterol + H+ + NADPH + O2 → 24-hydroxycholesterol + H2O + NADP+ in the cytosol. MAR01735 (EC 1.14.13.98), encoded by CYP46A1. PMID 14640697, 10377398.
- 24-hydroxycholesterol + H+ + NADPH + O2 → cholest-5-ene-3beta,7alpha,24(S)-triol + H2O + NADP+ in the cytosol. MAR01737 (EC 1.14.13.99), encoded by CYP39A1. PMID 10748047. Closed in the default model.
- cholest-5-ene-3beta,7alpha,24(S)-triol + NAD+ → 4-cholesten-7alpha,24(S)-diol-3-one + H+ + NADH in the cytosol. MAR01738 (EC 1.1.1.181), encoded by HSD3B7. PMID 12679481, 11067870.
- 4-cholesten-7alpha,24(S)-diol-3-one + H+ + NADPH + O2 → 4-cholesten-7alpha,12alpha,24(S)-triol-3-one + H2O + NADP+ in the cytosol. MAR01739 (EC 1.14.13.95), encoded by CYP8B1. PMID 10051404.
- 4-cholesten-7alpha,12alpha,24(S)-triol-3-one + H+ + NADPH → 5beta-cholestan-7alpha,12alpha,24(S)-triol-3-one + NADP+ in the cytosol. MAR01740 (EC 1.3.1.3), encoded by AKR1D1. PMID 7508385.
- 5beta-cholestan-7alpha,12alpha,24(S)-triol-3-one + H+ + NADPH → 5beta-cholestan-3alpha,7alpha,12alpha,24(S)-tetrol + NADP+ in the cytosol. MAR01742 (EC 1.1.1.50), encoded by AKR1C4. PMID 11158055.
- 4-cholesten-7alpha,24(S)-diol-3-one + H+ + NADPH → 5beta-cholestan-7alpha,24(S)-diol-3-one + NADP+ in the cytosol. MAR01741 (EC 1.3.1.3), encoded by AKR1D1. PMID 7508385.
- 5beta-cholestan-7alpha,24(S)-diol-3-one + H+ + NADPH → 5beta-cholestan-3alpha,7alpha,24(S)-triol + NADP+ in the cytosol. MAR01743 (EC 1.1.1.50), encoded by AKR1C4. PMID 11158055.
- 5beta-cholestan-3alpha,7alpha,12alpha,24(S)-tetrol + H+ + NADPH + O2 → 5beta-cholestan-3alpha,7alpha,12alpha,24(S),27-pentol + H2O + NADP+ in the mitochondria. MAR01746 (EC 1.14.13.15), encoded by CYP27A1. PMID 1708392, 2019602, 9660774.
- 5beta-cholestan-3alpha,7alpha,12alpha,24(S),27-pentol + H+ + NADPH + O2 → 3alpha,7alpha,12alpha,24(S)-tetrahydroxy-5beta-cholestan-27-al + 2 H2O + NADP+ in the mitochondria. MAR01748 (EC 1.14.13.15), encoded by CYP27A1. PMID 1708392, 9660774.
- 3alpha,7alpha,12alpha,24(S)-tetrahydroxy-5beta-cholestan-27-al + NADPH + O2 → H2O + NADP+ + tetraHCA in the mitochondria. MAR01750 (EC 1.14.13.15), encoded by CYP27A1. PMID 1708392, 9660774.
- 5beta-cholestan-3alpha,7alpha,24(S)-triol + H+ + NADPH + O2 → 5beta-cholestan-3alpha,7alpha,24(S),27-tetrol + H2O + NADP+ in the mitochondria. MAR01747 (EC 1.14.13.15), encoded by CYP27A1. PMID 1708392, 2019602, 9660774.
- 5beta-cholestan-3alpha,7alpha,24(S),27-tetrol + H+ + NADPH + O2 → 3alpha,7alpha,24(S)-trihydroxy-5beta-cholestan-27-al + 2 H2O + NADP+ in the mitochondria. MAR01749 (EC 1.14.13.15), encoded by CYP27A1. PMID 1708392, 9660774.
- 3alpha,7alpha,24(S)-trihydroxy-5beta-cholestan-27-al + NADPH + O2 → 3,7,24THCA + H2O + NADP+ in the mitochondria. MAR01751 (EC 1.14.13.15), encoded by CYP27A1. PMID 1708392, 9660774.
- ATP + CoA + tetraHCA → 25(R)TetraHCA-CoA + AMP + PPi in the cytosol. MAR01754 (EC 6.2.1.7), encoded by SLC27A5 or SLC27A2. PMID 10479480, 10749848, 11980911.
- 3,7,24THCA + ATP + CoA → 3,7,24THCA-CoA + AMP + PPi in the cytosol. MAR01756 (EC 6.2.1.7), encoded by SLC27A5 or SLC27A2. PMID 10479480, 10749848, 11980911.
- 25(R)TetraHCA-CoA → (24R,25R)3alpha,7alpha,12alpha,24-tetrahydroxy-5beta-cholestanoyl-CoA in the peroxisome. MAR01760 (EC 5.1.99.4), encoded by AMACR. PMID 7649182, 11060344, 10655068.
- 3,7,24THCA-CoA → (24R,25R)3alpha,7alpha,24-trihydroxy-5beta-cholestanoyl-CoA in the peroxisome. MAR01761 (EC 5.1.99.4), encoded by AMACR. PMID 7649182, 11060344, 10655068.
- cholesterol + H+ + NADPH + O2 → 27-hydroxycholesterol + H2O + NADP+ in the mitochondria. MAR01762 (EC 1.14.13.15), encoded by CYP27A1. PMID 1708392. Closed in the default model.
- 27-hydroxycholesterol + H+ + NADPH + O2 → cholest-5-ene-3beta,7alpha,27-triol + H2O + NADP+ in the cytosol. MAR01765 (EC 1.14.13.100), encoded by CYP7B1. PMID 10588945. Closed in the default model.
- cholest-5-ene-3beta,7alpha,27-triol + NAD+ → 4-cholesten-7alpha,27-diol-3-one + H+ + NADH in the cytosol. MAR01766 (EC 1.1.1.181), encoded by HSD3B7. PMID 12679481, 11067870. Closed in the default model.
- 4-cholesten-7alpha,27-diol-3-one + H+ + NADPH + O2 → 4-cholesten-7alpha,12alpha,27-triol-3-one + H2O + NADP+ in the cytosol. MAR01767 (EC 1.14.13.95), encoded by CYP8B1. PMID 10051404. Closed in the default model.
- 4-cholesten-7alpha,12alpha,27-triol-3-one + H+ + NADPH → 5beta-cholestan-7alpha,12alpha,27-triol-3-one + NADP+ in the cytosol. MAR01768 (EC 1.3.1.3), encoded by AKR1D1. PMID 7508385. Closed in the default model.
- 5beta-cholestan-7alpha,12alpha,27-triol-3-one + H+ + NADPH → 5beta-cholestane-3alpha,7alpha,12alpha,26-tetrol + NADP+ in the cytosol. MAR01770 (EC 1.1.1.50), encoded by AKR1C4. PMID 11158055. Closed in the default model.
- 4-cholesten-7alpha,27-diol-3-one + H+ + NADPH → 5beta-cholestan-7alpha,27-diol-3-one + NADP+ in the cytosol. MAR01769 (EC 1.3.1.3), encoded by AKR1D1. PMID 7508385. Closed in the default model.
- 5beta-cholestan-7alpha,27-diol-3-one + H+ + NADPH → 5beta-cholestane-3alpha,7alpha,26-triol + NADP+ in the cytosol. MAR01771 (EC 1.1.1.50), encoded by AKR1C4. PMID 11158055. Closed in the default model.
- cholesterol + H+ + NADPH + O2 → 25-hydroxycholesterol + H2O + NADP+ in the endoplasmic reticulum. MAR01776 (EC 1.14.99.38), encoded by CH25H. PMID 9852097.
- 25-hydroxycholesterol + H+ + NADPH + O2 → cholest-5-ene-3beta,7alpha,25-triol + H2O + NADP+ in the endoplasmic reticulum. MAR01777 (EC 1.14.13.100), encoded by CYP7B1. PMID 10588945. Closed in the default model.
- 25-hydroxycholesterol + NADP+ → 7alpha-hydroxycholest-4-en-3-one + H+ + NADPH in the endoplasmic reticulum. Cholest-5-Ene-3Beta, 7Alpha-Diol:NAD+ 3-Oxidoreductase Bile Acid Biosynthesis (EC 1.1.1.181), encoded by HSD3B7. PMID 12679481. Closed in the default model.
- cholesterol + H+ + NADPH + O2 → 20-hydroxycholesterol + H2O + NADP+ in the endoplasmic reticulum. MAR01781 (EC 1.14.99.38), encoded by CH25H. PMID 9852097. Closed in the default model.
- 20-hydroxycholesterol + NAD+ → 7alpha-hydroxycholest-4-en-3-one + H+ + NADH in the endoplasmic reticulum. MAR01783 (EC 1.1.1.145, 5.3.3.1), encoded by HSD3B1 or HSD3B2. PMID 11067870, 11454857, 10599696, 1401999. Closed in the default model.
- cholesterol + H+ + NADPH + O2 → 26-hydroxycholesterol + H2O + NADP+ in the mitochondria. MAR01784 (EC 1.14.99.38), encoded by CH25H. PMID 9852097. Closed in the default model.
- 26-hydroxycholesterol + NAD+ → H+ + NADH + 7alpha-hydroxycholest-4-en-3-one in the mitochondria. RE2814M (EC 3.5.1.14), no gene assigned. Closed in the default model.
- cholesterol + H+ + NADPH + O2 → 26-hydroxycholesterol + H2O + NADP+ in the endoplasmic reticulum. MAR01785 (EC 1.14.99.38), encoded by CH25H. PMID 9852097. Closed in the default model.
- 26-hydroxycholesterol + NAD+ → 7alpha-hydroxycholest-4-en-3-one + H+ + NADH in the endoplasmic reticulum. MAR01787, no gene assigned. Closed in the default model.
- 26-hydroxycholesterol + H+ + NADPH + O2 → H2O + NADP+ + cholest-5-ene-3beta,7alpha,27-triol in the endoplasmic reticulum. Oxysterol 7Alpha-Hydroxylase, encoded by CYP7B1. Closed in the default model.
- cholesterol + H+ + NADPH + O2 → 26-hydroxycholesterol + H2O + NADP+ in the cytosol. MAR01786 (EC 1.14.99.38), encoded by CH25H. PMID 9852097.
- 26-hydroxycholesterol + H+ + NADPH + O2 → cholest-5-ene-3beta,7alpha,27-triol + H2O + NADP+ in the cytosol. MAR01797 (EC 1.14.13.-), encoded by CYP2E1 or CYP27A1. PMID 11181760, 11067870, 11454857. Closed in the default model.
- 5beta-cholestan-3alpha,7alpha,12alpha-triol + H+ + NADPH + O2 → 5beta-cholestane-3alpha,7alpha,12alpha,25-tetrol + H2O + NADP+ in the endoplasmic reticulum. MAR01810 (EC 1.14.13.67), encoded by CYP3A4. PMID 11454857, 9931427, 10706592.
- 5beta-cholestane-3alpha,7alpha,12alpha,25-tetrol + H+ + NADPH + O2 → 5beta-cholestane-3alpha,7alpha,12alpha,24s,25-pentol + H2O + NADP+ in the endoplasmic reticulum. MAR01811 (EC 1.14.13.15), encoded by CYP27A1. PMID 11454857.
- 3alpha,7alpha,12alpha,25-tetrahydroxy-5beta-cholestane-24-one + H+ + NADPH ⇌ 5beta-cholestane-3alpha,7alpha,12alpha,24s,25-pentol + NADP+ in the endoplasmic reticulum. MAR01813 (EC 1.1.1.-), encoded by HSD17B14 or HSD3B7 or DHRS2 or HTATIP2 or RDH10 or MDH1B or RDH12 or CBR4 or CTBP1 or RDH13 or BDH2 or HSD11B1L or SDR9C7 or SDR16C5 or HSD11B2 or SDR42E2 or SDR42E1 or WWOX or AKR1C1 or ADH5 or AKR1B10 or HSD17B11 or AKR1C4 or HSD17B8 or AKR1B15 or RDH14. PMID 9931427, 10706592.
- cholate + H2O + NADP+ → 3alpha,12alpha-dihydroxy-5beta-cholanate + H+ + NADPH + O2 in the endoplasmic reticulum. MAR01831 (EC 1.14.13.17), encoded by CYP7A1. PMID 12393855, 11344576.
- 3alpha,12alpha-dihydroxy-5beta-cholanate + ATP + CoA ⇌ AMP + deoxycholoyl-CoA + PPi in the endoplasmic reticulum. MAR01833 (EC 6.2.1.7), encoded by SLC27A5 or SLC27A2. PMID 6639941.
- 3alpha,12alpha-dihydroxy-5beta-cholanate + UDP-glucuronate → UDP + Deoxycholic acid-24glucuronide, CDA-24G in the endoplasmic reticulum. UDP-Glucuronosyltransferase (UGT) ER (deoxycholic acid) (EC 2.4.1.17), encoded by UGT2B7 or UGT2A1. PMID 23756265, 21995321. Closed in the default model.
- 3alpha,12alpha-dihydroxy-5beta-cholanate + UDP-glucuronate → UDP + Deoxycholic acid-3glucuronide, CDA-3G in the endoplasmic reticulum. UDP-Glucuronosyltransferase (UGT) ER (deoxycholic acid) (EC 2.4.1.17), encoded by UGT2B7 or UGT2A1. PMID 23756265, 21995321. Closed in the default model.
- H+ + lithocholate + NADPH + O2 → 3alpha,12alpha-dihydroxy-5beta-cholanate + H2O + NADP+ in the endoplasmic reticulum. MAR01840 (EC 1.14.13.95), encoded by CYP8B1. PMID 11980911. Closed in the default model.
- AMP + H+ + PPi + taurolithocholate → ATP + lithocholate + taurine in the peroxisome. MAR01842 (EC 6.2.1.-, 2.3.1.65), encoded by BAAT. PMID 11980911, 11980911. Closed in the default model.
- glycolithocholate + PAPS → H+ + PAP + sulfoglycolithocholate in the cytosol. MAR01846 (EC 2.8.2.14), encoded by SULT2A1. Closed in the default model.
- cysteine + O2 → 3-sulfinoalanine + 2 H+ in the cytosol. MAR03908 (EC 1.13.11.20), encoded by CDO1. PMID 7524679.
- 3-sulfinoalanine + 2 H+ → CO2 + hypotaurine in the cytosol. MAR03910 (EC 4.1.1.15, 4.1.1.29), encoded by GAD1 or GAD2 or CSAD. PMID 1516767, 6128735, 6956856. Closed in the default model.
- 2 3-sulfinoalanine + 2 H+ + O2 → 2 L-cysteate in the cytosol. MAR08063, no gene assigned.
- H+ + L-cysteate → CO2 + taurine in the cytosol. MAR08065 (EC 4.1.1.15, 4.1.1.29), encoded by GAD1 or GAD2 or CSAD. Closed in the default model.
- cysteamine + O2 → H+ + hypotaurine in the cytosol. MAR04679 (EC 1.13.11.19), encoded by ADO. PMID 17153586, 17581819, 3657558. Closed in the default model.
- 2 3-sulfinoalanine + 2 H+ + O2 → 2 L-cysteate in the mitochondria. MAR08064, no gene assigned.
- cholesterol + H+ + NADPH + O2 → H2O + NADP+ + 24-hydroxycholesterol in the endoplasmic reticulum. Cytochrome P450, Family 46, Subfamily A, Polypeptide 1, encoded by CYP46A1. Closed in the default model.
- H+ + NADPH + O2 + 24-hydroxycholesterol → H2O + NADP+ + cholest-5-ene-3beta,7alpha,24(S)-triol in the endoplasmic reticulum. Oxysterol 7-Alpha-Hydroxylase (EC 1.14.13.15), encoded by CYP39A1. Closed in the default model.
- NAD+ + 20-hydroxycholesterol → H+ + NADH + 7alpha-hydroxycholest-4-en-3-one in the mitochondria. Steroid Delta-Isomerase (EC 5.3.3.1), encoded by HSD3B1 or HSD3B2. PMID 10599696, 11067870, 11454857, 1401999. Closed in the default model.
- 5beta-cholestane-3alpha,7alpha-diol + 2 NADP+ → 2 H+ + 2 NADPH + 7alpha-hydroxycholest-4-en-3-one in the mitochondria. 3Alpha-Hydroxysteroid 3-Dehydrogenase (Si-Specific) (EC 1.1.1.50), no gene assigned. PMID 11454857. Closed in the default model.
- H+ + NADPH + O2 + Chenodeoxycholate → 2 H2O + NADP+ + 7-Ketolithocholate in the cytosol. Formation of 7-Ketolithocholate, no gene assigned. PMID 11344576, 6631218.
- H+ + NADPH + 7-Ketolithocholate → NADP+ + ursodeoxycholate in the cytosol. Formation of Ursodeoxycholate, no gene assigned. PMID 11344576, 6631218.
- ATP + CoA + ursodeoxycholate → AMP + PPi + Ursodeoxycholyl Coenzyme A in the cytosol. Formation of Ursodeoxycholyl Coa, no gene assigned. PMID 11344576, 6631218.
- PAPS + ursodeoxycholate → H+ + PAP + Ursodeoxycholic acid 3-sulfate in the cytosol. Ursodeoxycholic acid sulfotransferase (EC 2.8.2.14), encoded by SULT2A1. PMID 16949895, 19131563, 25210150.
- ATP + CoA + ursodeoxycholate → AMP + PPi + ursodeoxycholoyl-CoA in the cytosol. MAR10128, no gene assigned.
- H2O + ursodeoxycholoyl-CoA → CoA + H+ + ursodeoxycholate in the cytosol. MAR10129, no gene assigned. Closed in the default model.
- H+ + NADPH + O2 + Chenodeoxycholate → 2 H2O + NADP+ + 3-Dehydrochenodeoxychollyc acid; 7oxo-3alpha-hydroxy-5beta-cholan-24-oic acid in the cytosol. 3-dehydro-chenodehydroxycholic acid formation (EC 1.14.13.97), encoded by CYP3A4. PMID 15708356, 17263554. Closed in the default model.
- cholate + UDP-glucuronate → UDP + Cholic acid-24glucuronide, CA-24G in the endoplasmic reticulum. UDP-Glucuronosyltransferase (UGT) (cholic acid) (EC 2.4.1.17), encoded by UGT2A1. PMID 10529008, 8244999, 21995321, 23756265. Closed in the default model.
- UDP-glucuronate + Chenodeoxycholate → UDP + Chenodeoxycholic acid-24glucuronide, CDCA-24G in the cytosol. UDP-Glucuronosyltransferase (UGT) cytosolic (chenodeoxycholic acid) (EC 2.4.1.17), encoded by UGT2A3 or UGT2A1 or UGT1A3. PMID 17058234, 23756265, 25210150. Closed in the default model.
- UDP-glucuronate + Chenodeoxycholate → UDP + Chenodeoxycholic acid-24glucuronide, CDCA-24G in the endoplasmic reticulum. UDP-Glucuronosyltransferase (UGT) (chenodeoxycholic acid) (EC 2.4.1.17), encoded by UGT2A3 or UGT2A1 or UGT1A3. PMID 17058234, 23756265, 25210150. Closed in the default model.
- UDP-glucuronate + Chenodeoxycholate → UDP + Chenodeoxycholic acid-3glucuronide, CDCA-3G in the cytosol. UDP-Glucuronosyltransferase (UGT) cytosolic (chenodeoxycholic acid) (EC 2.4.1.17), encoded by UGT2A3 or UGT2B7 or UGT2A1. PMID 17058234, 23756265, 25210150, 16749861, 10529008. Closed in the default model.
- UDP-glucuronate + Chenodeoxycholate → UDP + Chenodeoxycholic acid-3glucuronide, CDCA-3G in the endoplasmic reticulum. UDP-Glucuronosyltransferase (UGT) ER (chenodeoxycholic acid) (EC 2.4.1.17), encoded by UGT2A3 or UGT2B7 or UGT2A1. PMID 17058234, 23756265, 25210150, 16749861, 10529008. Closed in the default model.
- H+ + NADPH + O2 + Chenodeoxycholate → H2O + NADP+ + Hyocholic acid; gamma-Muricholate in the cytosol. Chenodeoxycholic acid 6alpha-hydroxylase (EC 1.14.13.97), encoded by CYP3A4. PMID 10216279, 17263554. Closed in the default model.
- UDP-glucuronate + Hyocholic acid; gamma-Muricholate → UDP + Hyocholic acid-24glucuronide, HCA-24G in the cytosol. UDP-Glucuronosyltransferase (UGT) cytosolic (hyocholic acid) (EC 2.4.1.17), encoded by UGT2A3 or UGT2B7 or UGT2A1. PMID 10529008, 8244999, 21995321, 23756265. Closed in the default model.
- UDP-glucuronate + Hyocholic acid; gamma-Muricholate → UDP + Hyocholic acid-6glucuronide, HCA-6G in the cytosol. UDP-Glucuronosyltransferase (UGT) cytosolic (hyocholic acid) (EC 2.4.1.17), encoded by UGT2B4 or UGT2B7. PMID 10529008, 8244999, 23756265. Closed in the default model.
- UDP-glucuronate + Hyocholic acid; gamma-Muricholate → UDP + Hyocholic acid-24glucuronide, HCA-24G in the endoplasmic reticulum. UDP-Glucuronosyltransferase (UGT) (hyocholic acid) (EC 2.4.1.17), encoded by UGT2A3 or UGT2B7 or UGT2A1. PMID 10529008, 8244999, 21995321, 23756265. Closed in the default model.
- UDP-glucuronate + Hyocholic acid; gamma-Muricholate → UDP + Hyocholic acid-6glucuronide, HCA-6G in the endoplasmic reticulum. UDP-Glucuronosyltransferase (UGT) ER (hyocholic acid) (EC 2.4.1.17), encoded by UGT2B4 or UGT2B7. PMID 10529008, 8244999, 23756265. Closed in the default model.
- UDP-glucuronate + hyodeoxycholate → H+ + UDP + Hyodeoxycholic acid-24glucuronide, HDCA-24G in the endoplasmic reticulum. UDP-Glucuronosyltransferase (UGT) (hyodeoxycholic acid) (EC 2.4.1.17), encoded by UGT2A3 or UGT2A1 or UGT1A3. PMID 10529008, 8244999, 21995321, 23756265. Closed in the default model.
- UDP-glucuronate + hyodeoxycholate → H+ + UDP + Hyodeoxycholic acid-6glucuronide, HDCA-6G in the endoplasmic reticulum. UDP-Glucuronosyltransferase (UGT) ER (hyodeoxycholic acid) (EC 2.4.1.17), encoded by UGT2A3 or UGT2B4 or UGT2B7 or UGT2A1. PMID 10529008, 8244999, 23756265. Closed in the default model.
- lithocholate + UDP-glucuronate → UDP + Lithocholic acid-24glucuronide, CDCA-24G in the endoplasmic reticulum. UDP-Glucuronosyltransferase (UGT) ER (lithocholic acid) (EC 2.4.1.17), encoded by UGT2A3 or UGT2B7 or UGT2A1 or UGT1A3. PMID 17058234, 23756265, 25210150. Closed in the default model.
- lithocholate + UDP-glucuronate → UDP + Lithocholic acid-3glucuronide, CDCA-3G in the endoplasmic reticulum. UDP-Glucuronosyltransferase (UGT) ER (lithocholic acid) (EC 2.4.1.17), encoded by UGT2A3 or UGT2B7 or UGT2A1. PMID 17058234, 23756265, 25210150, 16749861, 10529008, 21995321. Closed in the default model.
- PAPS + taurodeoxycholate → H+ + PAP + Taurodeoxycholic acid 3-sulfate in the cytosol. Taurodeoxycholic acid sulfotransferase (EC 2.8.2.14), encoded by SULT2A1. PMID 16949895, 19131563, 25210150. Closed in the default model.
- ATP + CoA + alpha-muricholic acid → AMP + PPi + alpha-muricholoyl-CoA in the cytosol. MAR10080, no gene assigned. PMID 17404808, 19498215. Closed in the default model.
- H2O + alpha-muricholoyl-CoA → CoA + H+ + alpha-muricholic acid in the cytosol. MAR10092, no gene assigned. PMID 12810727, 6884990. Closed in the default model.
- ATP + CoA + beta-muricholic acid → AMP + PPi + beta-muricholoyl-CoA in the cytosol. MAR10094 (EC 6.2.1.7), no gene assigned. PMID 12810727, 6884990. Closed in the default model.
- H2O + beta-muricholoyl-CoA → CoA + H+ + beta-muricholic acid in the cytosol. MAR10095, no gene assigned. PMID 12810727, 6884990. Closed in the default model.
- ATP + CoA + omega-muricholic acid → AMP + PPi + omega-muricholoyl-CoA in the cytosol. MAR10097 (EC 6.2.1.7), no gene assigned. PMID 12810727, 6884990. Closed in the default model.
- H2O + omega-muricholoyl-CoA → CoA + H+ + omega-muricholic acid in the cytosol. MAR10098, no gene assigned. PMID 12810727, 6884990. Closed in the default model.
- ATP + CoA + hyocholic acid → AMP + PPi + hyocholoyl-CoA in the cytosol. MAR10105 (EC 6.2.1.7), no gene assigned. PMID 12810727, 6884990. Closed in the default model.
- H2O + hyocholoyl-CoA → CoA + H+ + hyocholic acid in the cytosol. MAR10106, no gene assigned. PMID 12810727, 6884990. Closed in the default model.
- ATP + CoA + dehydrocholic acid → AMP + PPi + dehydrocholoyl-CoA in the cytosol. MAR10111 (EC 6.2.1.7), no gene assigned. PMID 12810727, 6884990. Closed in the default model.
- H2O + dehydrocholoyl-CoA → CoA + H+ + dehydrocholic acid in the cytosol. MAR10112, no gene assigned. PMID 12810727, 6884990. Closed in the default model.

Subsystem: Bile acid biosynthesis